One subsystem of Path2Models BMID000000141366, a genome-scale metabolic model of Staphylococcus saprophyticus subsp. saprophyticus (strain ATCC 15305 / DSM 20229): 17 reactions and 14 genes.
The model assigns no subsystems; reactions are grouped by the KEGG pathway of their KEGG reaction, so a group may be only a fragment of its pathway. Arrows are two-way because the pipeline did not curate directions.

1. UDP-N-acetylmuramoyl-L-alanyl-D-glutamyl-meso-2,6-diaminoheptanedioate:D-alanyl-D-alanine ligase(ADP-forming), EC 6.3.2.10, 6.3.2.15
   H(+) + UDP-N-acetylmuramoyl-L-alanyl-D-glutamyl-6-carboxy-L-lysyl-D-alanyl-D-alanine + ADP + phosphate <-> UDP-N-acetylmuramoyl-L-alanyl-D-gamma-glutamyl-meso-2,6-diaminoheptanedioate(4-) + ATP + D-alanyl-D-alanine  (intracellular)
   Genes: SSP_RS03955 [SSP0801]

2. D-alanine:D-alanine ligase (ADP-forming), EC 6.3.2.4
   H(+) + D-alanyl-D-alanine + ADP + phosphate <-> 2 D-alanine zwitterion + ATP  (intracellular)
   Genes: SSP_RS03950 [SSP0800]

3. UDP-N-acetylmuramoyl-L-alanyl-D-glutamyl-L-lysine:alanyl-D-alanine ligase (ADP-forming), EC 6.3.2.10
   H(+) + ADP + UDP-N-acetyl-alpha-D-muramoyl-L-alanyl-gamma-D-glutamyl-L-lysyl-D-alanyl-D-alanine + phosphate <-> ATP + D-alanyl-D-alanine + UDP-N-acetylmuramoyl-L-alanyl-D-gamma-glutamyl-L-lysine(3-)  (intracellular)
   Genes: SSP_RS03955 [SSP0801]

4. UDP-N-acetylmuramoyl-L-alanyl-D-glutamate:L-lysine gamma-ligase (ADP-forming), EC 6.3.2.7
   H(+) + ADP + UDP-N-acetylmuramoyl-L-alanyl-D-gamma-glutamyl-L-lysine(3-) + phosphate <-> ATP + L-lysinium(1+) + UDP-N-acetylmuramoyl-L-alanyl-D-glutamate(4-)  (intracellular)
   Genes: SSP_RS08880 [SSP1767]

5. UDP-N-acetylmuramoyl-L-alanine:D-glutamate ligase(ADP-forming), EC 6.3.2.9
   H(+) + ADP + phosphate + UDP-N-acetylmuramoyl-L-alanyl-D-glutamate(4-) <-> UDP-N-acetylmuramoyl-L-alaninate(3-) + ATP + D-glutamate  (intracellular)
   Genes: murD [SSP1588]

6. UDP-N-acetylmuramate:L-alanine ligase (ADP-forming), EC 6.3.2.8
   H(+) + UDP-N-acetylmuramoyl-L-alaninate(3-) + ADP + phosphate <-> ATP + L-alanine zwitterion + UDP-N-acetyl-alpha-D-muramate  (intracellular)
   Genes: murC [SSP1023]

7. UDP-N-acetylmuramate:NADP+ oxidoreductase, EC 1.1.1.158
   H(+) + NADH(2-) + UDP-N-acetyl-3-O-(1-carboxylatovinyl)-alpha-D-glucosamine <-> UDP-N-acetyl-alpha-D-muramate + NAD(+)  (intracellular)
   Genes: murB [SSP1978]

8. UDP-N-acetylmuramate:NADP+ oxidoreductase, EC 1.1.1.158
   H(+) + UDP-N-acetyl-3-O-(1-carboxylatovinyl)-alpha-D-glucosamine + NADPH <-> NADP(+) + UDP-N-acetyl-alpha-D-muramate  (intracellular)
   Genes: murB [SSP1978]

9. undecaprenyl-diphosphate phosphohydrolase, EC 3.6.1.27
   H2O + Undecaprenyl diphosphate <-> H(+) + ditrans,octacis-undecaprenyl phosphate + phosphate  (intracellular)
   Genes: SSP_RS10190 [SSP2035]

10. UDPMurAc(oyl-L-Ala-D-gamma-Glu-L-Lys-D-Ala-D-Ala):undecaprenyl-phosphate phospho-N-acetylmuramoyl-pentapeptide-transferase, EC 2.7.8.13
   undecaprenyldiphosphonato-N-acetylmuramoyl-L-alanyl-D-gamma-glutamyl-L-lysyl-D-alanyl-D-alanine + UMP(2-) <-> UDP-N-acetyl-alpha-D-muramoyl-L-alanyl-gamma-D-glutamyl-L-lysyl-D-alanyl-D-alanine + ditrans,octacis-undecaprenyl phosphate  (intracellular)
   Genes: mraY [SSP1589]

11. UDP-N-acetylmuramoyl-L-alanyl-gamma-D-glutamyl-meso-2,6-diaminopimeloyl-D-alanyl-D-alanine:undecaprenyl-phosphate phospho-N-acetylmuramoyl-pentapeptide-transferase, EC 2.7.8.13
   UDP-N-acetylmuramoyl-L-alanyl-D-glutamyl-6-carboxy-L-lysyl-D-alanyl-D-alanine + ditrans,octacis-undecaprenyl phosphate <-> N-acetylmuramoyl-L-alanyl-D-glutamyl-meso-2,6-diaminopimelyl-D-alanyl-D-alanine-diphosphoundecaprenol + UMP(2-)  (intracellular)
   Genes: mraY [SSP1589]

12. UDP-N-acetyl-D-glucosamine:undecaprenyl-diphospho-N-acetylmuramoyl-L-alanyl-gamma-D-glutamyl-meso-2,6-diaminopimeloyl-D-alanyl-D-alanine 4-beta-N-acetylglucosaminlytransferase, EC 2.4.1.227
   H(+) + N-acetylmuramoyl-L-alanyl-D-glutamyl-meso-2,6-diaminopimelyl-D-alanyl-D-alanine-diphosphoundecaprenyl-N-acetylglucosamine + UDP <-> N-acetylmuramoyl-L-alanyl-D-glutamyl-meso-2,6-diaminopimelyl-D-alanyl-D-alanine-diphosphoundecaprenol + UDP-N-acetyl-alpha-D-glucosamine(2-)  (intracellular)
   Genes: SSP_RS06720 [SSP1321]

13. Phosphoenolpyruvate:UDP-N-acetyl-D-glucosamine 1-carboxyvinyl-transferase, EC 2.5.1.7
   UDP-N-acetyl-alpha-D-glucosamine(2-) + phosphoenolpyruvate <-> UDP-N-acetyl-3-O-(1-carboxylatovinyl)-alpha-D-glucosamine + phosphate  (intracellular)
   Genes: SSP_RS03755 [SSP0760] or murA [SSP0784]

14. UDP-N-acetyl-D-glucosamine:N-acetyl-alpha-D-muramyl(oyl-L-Ala-gamma-D-Glu-L-Lys-D-Ala-D-Ala)-diphosphoundecaprenol 4-beta-N-acetylglucosaminlytransferase, EC 2.4.1.227
   H(+) + undecaprenyldiphosphonato-N-acetyl-(N-acetylglucosaminyl)muramoyl-L-alanyl-gamma-D-glutamyl-L-lysyl-D-alanyl-D-alanine + UDP <-> undecaprenyldiphosphonato-N-acetylmuramoyl-L-alanyl-D-gamma-glutamyl-L-lysyl-D-alanyl-D-alanine + UDP-N-acetyl-alpha-D-glucosamine(2-)  (intracellular)
   Genes: SSP_RS06720 [SSP1321]

15. glycyl-tRNA:undecaprenyl-diphospho-N-acetylmuramoyl-(N-acetylglucosamine)-L-alanyl-D-isoglutaminyl-L-lysyl-D-alanyl-D-alanine N6-glycyltransferase, EC 2.3.2.16
   undecaprenyldiphospho-N-acetyl-(N-acetylglucosaminyl)muramoyl-L-alanyl-D-isoglutaminyl-L-lysyl-D-alanyl-D-alanine + glycyl-tRNA(Gly) <-> undecaprenyldiphospho-N-acetyl-(N-acetylglucosaminyl)muramoyl-L-alanyl-D-isoglutaminyl-(glycyl)-L-lysyl-D-alanyl-D-alanine + tRNA(Gly)  (intracellular)
   Genes: SSP_RS03170 [SSP0651]

16. glycyl-tRNA:undecaprenyl-diphospho-N-acetylmuramoyl-(N-acetylglucosamine)-L-alanyl-D-isoglutaminyl-L-lysyl-(glycyl)-D-alanyl-D-alanine glycyltransferase, EC 2.3.2.17
   undecaprenyldiphospho-N-acetyl-(N-acetylglucosaminyl)muramoyl-L-alanyl-D-isoglutaminyl-(glycyl)-L-lysyl-D-alanyl-D-alanine + 2 glycyl-tRNA(Gly) <-> undecaprenyldiphospho-N-acetyl-(N-acetylglucosaminyl)muramoyl-L-alanyl-D-isoglutaminyl-(glycyl)3-L-lysyl-D-alanyl-D-alanine + 2 tRNA(Gly)  (intracellular)
   Genes: SSP_RS06970 [SSP1371]

17. glycyl-tRNA:undecaprenyl-diphospho-N-acetylmuramoyl-(N-acetylglucosamine)-L-alanyl-D-isoglutaminyl-L-lysyl-(glycyl)3-D-alanyl-D-alanine glycyltransferase, EC 2.3.2.18
   undecaprenyldiphospho-N-acetyl-(N-acetylglucosaminyl)muramoyl-L-alanyl-D-isoglutaminyl-(glycyl)3-L-lysyl-D-alanyl-D-alanine + 2 glycyl-tRNA(Gly) <-> undecaprenyldiphospho-N-acetyl-(N-acetylglucosaminyl)muramoyl-L-alanyl-D-isoglutaminyl-(glycyl)5-L-lysyl-D-alanyl-D-alanine + 2 tRNA(Gly)  (intracellular)
   Genes: SSP_RS06965 [SSP1370]

Genes: SSP_RS03955, murC, murD, SSP_RS03950, SSP_RS03755, murA, murB, SSP_RS10190, SSP_RS06720, mraY, SSP_RS08880, SSP_RS03170, SSP_RS06970, SSP_RS06965

Subsystem: Peptidoglycan biosynthesis